Cardiolipin Biosynthesis CL(22:5(4Z,7Z,10Z,13Z,16Z)/16:0/22:6(4Z,7Z,10Z,13Z,16Z,19Z)/18:4(6Z,9Z,12Z,15Z)) (SMP0313536)

Organism: Mus musculus
Category: Metabolite Pathway / Metabolic

Description
Cardiolipin (CL) is an important component of the inner mitochondrial membrane where it constitutes about 20% of the total lipid composition. It is essential for the optimal function of numerous enzymes that are involved in mitochondrial energy metabolism (Wikipedia). Cardiolipin biosynthesis occurs mainly in the mitochondria, but there also exists an alternative synthesis route for CDP-diacylglycerol that takes place in the endoplasmic reticulum. This second route may supplement this pathway. All membrane-localized enzymes are coloured dark green in the image. First, dihydroxyacetone phosphate (or glycerone phosphate) from glycolysis is used by the cytosolic enzyme glycerol-3-phosphate dehydrogenase [NAD(+)] to synthesize sn-glycerol 3-phosphate. Second, the mitochondrial outer membrane enzyme glycerol-3-phosphate acyltransferase esterifies an acyl-group to the sn-1 position of sn-glycerol 3-phosphate to form 1-acyl-sn-glycerol 3-phosphate (lysophosphatidic acid or LPA). Third, the enzyme 1-acyl-sn-glycerol-3-phosphate acyltransferase converts LPA into phosphatidic acid (PA or 1,2-diacyl-sn-glycerol 3-phosphate) by esterifying an acyl-group to the sn-2 position of the glycerol backbone. PA is then transferred to the inner mitochondrial membrane to continue cardiolipin synthesis. Fourth, magnesium-dependent phosphatidate cytidylyltransferase catalyzes the conversion of PA into CDP-diacylglycerol. Fifth, CDP-diacylglycerol--glycerol-3-phosphate 3-phosphatidyltransferase synthesizes phosphatidylglycerophosphate (PGP). Sixth, phosphatidylglycerophosphatase and protein-tyrosine phosphatase dephosphorylates PGP to form phosphatidylglycerol (PG). Last, cardiolipin synthase catalyzes the synthesis of cardiolipin by transferring a phosphatidyl group from a second CDP-diacylglycerol to PG. It requires a divalent metal cation cofactor.

Reactions among these elements
1. Cytidine triphosphate + PA(22:5(4Z,7Z,10Z,13Z,16Z)/16:0) => Pyrophosphate + CDP-DG(22:5(4Z,7Z,10Z,13Z,16Z)/16:0); enzyme: Phosphatidate cytidylyltransferase 2 (Cds2)
2. Dihydroxyacetone phosphate + NADH => Glycerol 3-phosphate + NAD; enzyme: Glycerol-3-phosphate dehydrogenase [NAD(+)], cytoplasmic (Gpd1)
3. CDP-DG(22:5(4Z,7Z,10Z,13Z,16Z)/16:0) + Glycerol 3-phosphate => PGP(22:5(4Z,7Z,10Z,13Z,16Z)/16:0) + Cytidine monophosphate; enzyme: CDP-diacylglycerol--glycerol-3-phosphate 3-phosphatidyltransferase, mitochondrial (Pgs1)
4. Osbondoyl-CoA + Glycerol 3-phosphate => Coenzyme A + LysoPA(22:5(4Z,7Z,10Z,13Z,16Z)/0:0); enzyme: Glycerol-3-phosphate acyltransferase (Gpam)

Proteins
Glycerol-3-phosphate dehydrogenase [NAD(+)], cytoplasmic (Gpd1, P13707); Glycerol-3-phosphate dehydrogenase [NAD(+)], cytoplasmic (Gpd1, Q5DTS5); 1-Acyl-sn-glycerol-3-phosphate acyltransferase epsilon (Agpat5, Q9D1E8); 1-acyl-sn-glycerol-3-phosphate acyltransferase epsilon (Agpat5, Q8CGN6); Phosphatidate cytidylyltransferase 2 (Cds2, Q99L43); Phosphatidate cytidylyltransferase 2 (Cds2, Q6NSU1); CDP-diacylglycerol--glycerol-3-phosphate 3-phosphatidyltransferase, mitochondrial (Pgs1, Q8BHF7); CDP-diacylglycerol--glycerol-3-phosphate 3-phosphatidyltransferase, mitochondrial (Pgs1, Q8R4R7); Phosphatidylglycerophosphatase and protein-tyrosine phosphatase 1 (Ptpmt1, Q66GT5); Phosphatidylglycerophosphatase and protein-tyrosine phosphatase 1 (Ptpmt1, Q9D622); Glycerol-3-phosphate acyltransferase; Cardiolipin synthase

Genes in the diagram
Gpam, Crls1

Metabolites
CDP-DG(22:5(4Z,7Z,10Z,13Z,16Z)/16:0); Coenzyme A; Cytidine monophosphate; Cytidine triphosphate; Dihydroxyacetone phosphate; Glycerol 3-phosphate; Hydrogen Ion; LysoPA(22:5(4Z,7Z,10Z,13Z,16Z)/0:0); NAD; NADH; Osbondoyl-CoA; PA(22:5(4Z,7Z,10Z,13Z,16Z)/16:0); PG(16:0/16:0); PGP(22:5(4Z,7Z,10Z,13Z,16Z)/16:0); Phosphate; Pyrophosphate; Water

References
PMID 3027100, PMID 3755721, PMID 3015943, PMID 1721057, PMID 16682971, PMID 16141072